aromatic biogenic amine degradation (bacteria) in an organism or community that the file does not name
Subsystem of L_acidophilus_NCFM (cumbof/muODE), a genome-scale metabolic model of an organism or community that the file does not name. It holds 24 reactions and 2 genes.

1. 2,5-dioxopentanoate:NADP+ 5-oxidoreductase, EC 1.2.1.3
   H2O + NADP + 2,5-Dioxopentanoate <-> 2 H+ + NADPH + 2-Oxoglutarate  (cytosol)
   Genes: NC_006814_3_1547 or NC_006814_3_443
   KEGG R00264; MetaNetX MNXR106443

2. Acetaldehyde:NAD+ oxidoreductase, EC 1.2.1.3
   H2O + NAD + Acetaldehyde -> 2 H+ + NADH + Acetate  (cytosol)
   Genes: NC_006814_3_1547 or NC_006814_3_443
   KEGG R00710; MetaNetX MNXR95749

3. 3-aminopropanal:NAD+ oxidoreductase, EC 1.2.1.3
   2 H+ + NADH + beta-Alanine <-> H2O + NAD + 3-Aminopropanal  (cytosol)
   Genes: NC_006814_3_1547 or NC_006814_3_443
   KEGG R00904; MetaNetX MNXR95748

4. D-Glyceraldehyde:NAD+ oxidoreductase, EC 1.2.1.3
   H2O + NAD + D-Glyceraldehyde -> 2 H+ + NADH + Glycerate  (cytosol)
   Genes: NC_006814_3_1547 or NC_006814_3_443
   KEGG R01752; MetaNetX MNXR100310

5. 4-Aminobutyraldehyde:NAD+ oxidoreductase, EC 1.2.1.3
   H2O + NADP + 4-Aminobutanal -> 2 H+ + NADPH + GABA  (cytosol)
   Genes: NC_006814_3_1547 or NC_006814_3_443
   KEGG R01986; MetaNetX MNXR94991

6. 4-aminobutanal:NAD+ 1-oxidoreductase, EC 1.2.1.3
   H2O + NAD + 4-Aminobutanal -> 2 H+ + NADH + GABA  (cytosol)
   Genes: NC_006814_3_1547 or NC_006814_3_443
   KEGG R02549; MetaNetX MNXR95191

7. Indole-3-acetaldehyde:NAD+ oxidoreductase, EC 1.2.1.3
   H2O + NAD + Indoleacetaldehyde <-> 2 H+ + NADH + Indoleacetate  (cytosol)
   Genes: NC_006814_3_1547 or NC_006814_3_443
   KEGG R02678; MetaNetX MNXR95744

8. 4-Hydroxyphenylacetaldehyde:NAD+ oxidoreductase, EC 1.2.1.29
   H2O + NAD + 4-Hydroxyphenylacetaldehyde <-> 2 H+ + NADH + 4-Hydroxyphenylacetate  (cytosol)
   MetaNetX MNXR95004

9. 2-Propyn-1-al:NAD+ oxidoreductase, EC 1.2.1.3
   H2O + NAD + 2-Propyn-1-al <-> 2 H+ + NADH + Propynoate  (cytosol)
   Genes: NC_006814_3_1547 or NC_006814_3_443
   KEGG R02940; MetaNetX MNXR107839

10. D-Glucuronolactone:NAD+ oxidoreductase, EC 1.2.1.3
   2 H2O + NAD + Glucurone -> 3 H+ + NADH + D-Glucarate  (cytosol)
   Genes: NC_006814_3_1547 or NC_006814_3_443
   KEGG R02957; MetaNetX MNXR95753

11. 4-Trimethylammoniobutanal:NAD+ 1-oxidoreductase, EC 1.2.1.3
   H2O + NAD + 4-Trimethylammoniobutanal <-> 2 H+ + NADH + gamma-butyrobetaine  (cytosol)
   Genes: NC_006814_3_1547 or NC_006814_3_443
   KEGG R03283; MetaNetX MNXR108074

12. 3,4-Dihydroxyphenylacetaldehyde:NAD+ oxidoreductase, EC 1.2.1.3
   H2O + NAD + Protocatechuatealdehyde <-> 2 H+ + NADH + Homoprotocatechuate  (cytosol)
   Genes: NC_006814_3_1547 or NC_006814_3_443
   KEGG R03300; MetaNetX MNXR94831

13. (S)-Methylmalonate semialdehyde:NAD+ oxidoreductase, EC 1.2.1.3
   H2O + NAD + 3-Oxo-2-methylpropanoate <-> 2 H+ + NADH + Methylmalonate  (cytosol)
   Genes: NC_006814_3_1547 or NC_006814_3_443

14. Imidazole acetaldehyde:NAD+ oxidoreductase, EC 1.2.1.3
   H2O + NAD + Imidazole acetaldehyde <-> 2 H+ + NADH + 4-Imidazoleacetate  (cytosol)
   Genes: NC_006814_3_1547 or NC_006814_3_443
   KEGG R04065; MetaNetX MNXR95745

15. 3alpha,7alpha-Dihydroxy-5beta-cholestan-26-al:NAD+ oxidoreductase, EC 1.2.1.3
   H2O + NAD + 3alpha,7alpha-Dihydroxy-5beta-cholestan-26-al <-> 2 H+ + NADH + 3alpha,7alpha-Dihydroxy-5beta-cholestanate  (cytosol)
   Genes: NC_006814_3_1547 or NC_006814_3_443
   KEGG R04506; MetaNetX MNXR108934

16. 3,4-Dihydroxymandelaldehyde:NAD+ oxidoreductase, EC 1.2.1.3
   H2O + NAD + 3,4-Dihydroxymandelaldehyde <-> 2 H+ + NADH + Dihydroxymandelic acid  (cytosol)
   Genes: NC_006814_3_1547 or NC_006814_3_443
   KEGG R04882; MetaNetX MNXR109188

17. 3-Methoxy-4-hydroxyphenylglycolaldehyde:NAD+ oxidoreductase, EC 1.2.1.3
   H2O + NAD + 3-Methoxy-4-hydroxyphenylglycolaldehyde <-> 2 H+ + NADH + Vanillylmandelic acid  (cytosol)
   Genes: NC_006814_3_1547 or NC_006814_3_443
   KEGG R04891; MetaNetX MNXR109196

18. 5-Hydroxyindoleacetaldehyde:NAD+ oxidoreductase, EC 1.2.1.3
   H2O + NAD + 5-Hydroxyindoleacetaldehyde <-> 2 H+ + NADH + 5-Hydroxyindoleacetate  (cytosol)
   Genes: NC_006814_3_1547 or NC_006814_3_443
   KEGG R04903; MetaNetX MNXR109205

19. N4-Acetylaminobutanal:NAD+ oxidoreductase, EC 1.2.1.3
   H2O + NAD + N4-Acetylaminobutanal <-> 2 H+ + NADH + 4-Acetamidobutanoate  (cytosol)
   Genes: NC_006814_3_1547 or NC_006814_3_443
   KEGG R05050; MetaNetX MNXR101805

20. Chloroacetaldehyde:NAD+ oxidoreductase, EC 1.2.1.3
   H2O + NAD + 2-Chloroethanal <-> 2 H+ + NADH + Chloroacetic acid  (cytosol)
   Genes: NC_006814_3_1547 or NC_006814_3_443
   KEGG R05286; MetaNetX MNXR109457

21. Aldehyde:NAD+ oxidoreductase, EC 1.2.1.3
   H2O + NAD + Perillaldehyde <-> 2 H+ + NADH + Perillic acid  (cytosol)
   Genes: NC_006814_3_1547 or NC_006814_3_443
   KEGG R06366; MetaNetX MNXR110183

22. 1-octanal dehydrogenase (NAD+), EC 1.2.1.3
   H2O + NAD + octanal <-> 2 H+ + NADH + octanoate  (cytosol)
   Genes: NC_006814_3_1547 or NC_006814_3_443
   MetaNetX MNXR95760

23. fatty aldehyde dehydrogenase, EC 1.2.1.3
   H2O + NAD + 1-Octanal <-> 2 H+ + NADH + octanoate  (cytosol)
   Genes: NC_006814_3_1547 or NC_006814_3_443

24. 3-Butyn-1-al:NAD+ oxidoreductase, EC 1.2.1.3
   H2O + NAD + 3-Butyn-1-al <-> 2 H+ + NADH + 3-Butynoate  (cytosol)
   Genes: NC_006814_3_1547 or NC_006814_3_443